Nucleotide Salvage Pathway in Papillibacter cinnamivorans DSM 12816
Subsystem of EMBL GEMs Papillibacter cinnamivorans DSM 12816, a genome-scale metabolic model of Papillibacter cinnamivorans DSM 12816. It holds 81 reactions and 42 genes.
The model file names no subsystems; reactions are grouped by the subsystem or pathway that their identifiers have in BiGG, VMH, KEGG or MetaCyc, so a group may be only a fragment of its pathway.

reaction | equation | compartment | EC | gene rule | PMID
ADK1: Adenylate kinase | AMP + ATP <=> 2 ADP | cytosol | 2.7.4.3 | WP_084235019.1 | -
ADK3: Adentylate kinase (GTP) | AMP + GTP <=> ADP + GDP | cytosol | 2.7.4.4 | WP_084233322.1 or WP_084235019.1 | -
AP4AS: Ap4A synthetase | 2 ATP + H+ => P1,P4-Bis(5'-adenosyl) tetraphosphate + Diphosphate | cytosol | 2.7.7 | WP_084233648.1 | -
AP4AH: Ap4A hydrolase | P1,P4-Bis(5'-adenosyl) tetraphosphate + H2O => 2 ADP + 2 H+ | cytosol | 3.6.1.41 | - | -
ATPHs: ATP amine hydrolysis (spontaneous) | ATP + H+ + H2O => ITP + Ammonium | cytosol | 3.5.4.18 | none (spontaneous) | -
ADK4: Adentylate kinase (ITP) | AMP + ITP <=> ADP + IDP | cytosol | - | WP_084235019.1 | -
NTP10: Nucleoside-triphosphatase (ITP) | H2O + ITP => H+ + IDP + Phosphate | cytosol | 3.6.1.5 | WP_084233332.1 | -
NTPP9: Nucleoside triphosphate pyrophosphorylase (itp) | H2O + ITP => H+ + IMP + Diphosphate | cytosol | 3.6.1.8 | WP_084233635.1 or WP_084234025.1 | -
NTD11: 5'-nucleotidase (IMP) | H2O + IMP => Inosine + Phosphate | cytosol | 3.1.3.5 | WP_084235543.1 | -
PUNP5: Purine-nucleoside phosphorylase (Inosine) | Inosine + Phosphate <=> Hypoxanthine + Alpha-D-Ribose 1-phosphate | cytosol | 2.4.2.15 | WP_084234022.1 | -
HXPRT: Hypoxanthine phosphoribosyltransferase (Hypoxanthine) | Hypoxanthine + 5-Phospho-alpha-D-ribose 1-diphosphate => IMP + Diphosphate | cytosol | 2.4.2.8 | WP_084234962.1 or WP_084235697.1 | -
PUNP6: Purine-nucleoside phosphorylase (Deoxyinosine) | Deoxyinosine + Phosphate <=> 2-Deoxy-D-ribose 1-phosphate + Hypoxanthine | cytosol | 2.4.2.4 | WP_084234022.1 | -
DURIPP: Deoxyuridine phosphorylase | Deoxyuridine + Phosphate <=> 2-Deoxy-D-ribose 1-phosphate + Uracil | cytosol | 2.4.2.4 | WP_084234022.1 | -
PUNP2: Purine-nucleoside phosphorylase (Deoxyadenosine) | Deoxyadenosine + Phosphate <=> 2-Deoxy-D-ribose 1-phosphate + Adenine | cytosol | 2.4.2.1 | WP_084234022.1 | -
PUNP4: Purine-nucleoside phosphorylase (Deoxyguanosine) | Deoxyguanosine + Phosphate <=> 2-Deoxy-D-ribose 1-phosphate + Guanine | cytosol | 2.4.2.4 | WP_084234022.1 | -
GUAPRT: Guanine phosphoribosyltransferase | Guanine + 5-Phospho-alpha-D-ribose 1-diphosphate => GMP + Diphosphate | cytosol | 2.4.2.8 | WP_084235697.1 | -
GK1: Guanylate kinase (GMP:ATP) | ATP + GMP <=> ADP + GDP | cytosol | 2.7.4.8 | WP_084233322.1 | -
NTD9: 5'-nucleotidase (GMP) | GMP + H2O => Guanosine + Phosphate | cytosol | 3.1.3.5 | WP_084235543.1 | -
PUNP3: Purine-nucleoside phosphorylase (Guanosine) | Guanosine + Phosphate <=> Guanine + Alpha-D-Ribose 1-phosphate | cytosol | 2.4.2.15 | WP_084234022.1 | -
PUNP1: Purine-nucleoside phosphorylase (Adenosine) | Adenosine + Phosphate <=> Adenine + Alpha-D-Ribose 1-phosphate | cytosol | 2.4.2.1 | WP_084234022.1 | -
PUNP7: Purine-nucleoside phosphorylase (Xanthosine) | Phosphate + Xanthosine <=> Alpha-D-Ribose 1-phosphate + Xanthine | cytosol | 2.4.2.1 | WP_084234022.1 | -
PYNP2r: Pyrimidine-nucleoside phosphorylase (uracil) | Phosphate + Uridine <=> Alpha-D-Ribose 1-phosphate + Uracil | cytosol | 2.4.2.3 | WP_084235135.1 | -
UPPRT: Uracil phosphoribosyltransferase | 5-Phospho-alpha-D-ribose 1-diphosphate + Uracil => Diphosphate + UMP | cytosol | 2.4.2.9 | WP_084233099.1 | -
NTD2: 5'-nucleotidase (UMP) | H2O + UMP => Phosphate + Uridine | cytosol | 3.1.3.5 | WP_084235543.1 or WP_084235647.1 | -
URIK1: Uridine kinase  ATPUridine | ATP + Uridine => ADP + H+ + UMP | cytosol | 2.7.1.48 | WP_084233989.1 or WP_084234060.1 | -
UMPK: UMP kinase | ATP + UMP <=> ADP + UDP | cytosol | 2.7.4.4 | WP_084233147.1 or WP_084233297.1 | -
URIK2: Uridine kinase (GTP:Uridine) | GTP + Uridine => GDP + H+ + UMP | cytosol | 2.7.1.48 | WP_084233989.1 or WP_084234060.1 | -
XPPT: Xanthine phosphoribosyltransferase | 5-Phospho-alpha-D-ribose 1-diphosphate + Xanthine => Diphosphate + Xanthosine 5'-phosphate | cytosol | 2.4.2.8 | WP_084234042.1 | -
NTD10: 5'-nucleotidase (XMP) | H2O + Xanthosine 5'-phosphate => Phosphate + Xanthosine | cytosol | 3.1.3.5 | WP_084235543.1 | -
CYTK1: Cytidylate kinase (CMP) | ATP + CMP <=> ADP + CDP | cytosol | 2.7.4.25 | WP_084233297.1 | -
RNDR3: Ribonucleoside-diphosphate reductase (CDP) | CDP + Reduced thioredoxin => DCDP + H2O + Oxidized thioredoxin | cytosol | 1.17.4.1 | WP_084233720.1 or WP_084234324.1 | -
CYTK2: Cytidylate kinase (dCMP) | ATP + DCMP <=> ADP + DCDP | cytosol | 2.7.4.25 | WP_084233297.1 | -
DGUNC: Diguanylate cyclase | 2 GTP => 2 Diphosphate + Cyclic diguanosine monophosphate | cytosol | - | WP_084233212.1 or WP_084233216.1 or WP_084233736.1 or WP_084233848.1 or WP_084234784.1 or WP_084234785.1 or WP_084235185.1 or WP_084235712.1 | -
GTPHs: GTP amine hydrolysis (spontaneous) | GTP + H+ + H2O => Ammonium + XTP | cytosol | - | none (spontaneous) | -
NTPP11: Nucleoside triphosphate pyrophosphorylase (xtp) | H2O + XTP => H+ + Diphosphate + Xanthosine 5'-phosphate | cytosol | 3.6.1.66 | WP_084233635.1 | -
LDGUNPD: Linear diguanylate phosphodiesterase | H2O + 5-Phosphoguanylyl(3->5)guanosine => 2 GMP + H+ | cytosol | - | - | -
NDPK2: Nucleoside-diphosphate kinase (ATP:UDP) | ATP + UDP <=> ADP + UTP | cytosol | 2.7.4.6 | - | -
NTPP8: Nucleoside triphosphate pyrophosphorylase (utp) | H2O + UTP => H+ + Diphosphate + UMP | cytosol | 3.6.1.8 | WP_084234025.1 | -
RNTR4: Ribonucleoside triphosphate reductase  UTP | Reduced thioredoxin + UTP => DUTP + H2O + Oxidized thioredoxin | cytosol | 1.17.4.2 | WP_084234801.1 or WP_084235048.1 | -
DUTPDP: DUTP diphosphatase | DUTP + H2O => DUMP + H+ + Diphosphate | cytosol | 3.6.1.23 | WP_084234395.1 | -
NTD1: 5'-nucleotidase (dUMP) | DUMP + H2O => Deoxyuridine + Phosphate | cytosol | 3.1.3.89 | WP_084234105.1 or WP_084235647.1 | -
DURIK1: Deoxyuridine kinase (ATP:Deoxyuridine) | ATP + Deoxyuridine => ADP + DUMP + H+ | cytosol | 2.7.1.21 | WP_084234178.1 | -
TMDS: Thymidylate synthase | DUMP + 5,10-Methylenetetrahydrofolate => 7,8-Dihydrofolate + DTMP | cytosol | 2.1.1.45 | WP_084233926.1 or WP_084234849.1 | -
DTMPK: DTMP kinase | ATP + DTMP <=> ADP + DTDP | cytosol | 2.7.4.9 | WP_084233733.1 | -
NDPK4: Nucleoside-diphosphate kinase (ATP:dTDP) | ATP + DTDP <=> ADP + DTTP | cytosol | 2.7.4.6 | - | -
NTPP7: Nucleoside triphosphate pyrophosphorylase (dttp) | DTTP + H2O => DTMP + H+ + Diphosphate | cytosol | 3.6.1.19 | WP_084234025.1 | -
NTD5: 5'-nucleotidase (dTMP) | DTMP + H2O => Phosphate + Thymidine | cytosol | 3.1.3.89 | WP_084234105.1 or WP_084235647.1 | -
TMDK1: Thymidine kinase (ATP:thymidine) | ATP + Thymidine => ADP + DTMP + H+ | cytosol | 2.7.1.21 | WP_084234178.1 | -
URIDK2r: Uridylate kinase (dUMP) | ATP + DUMP <=> ADP + DUDP | cytosol | 2.7.4.9 | WP_084233147.1 or WP_084233297.1 | -
NNATr: Nicotinate-nucleotide adenylyltransferase | ATP + H+ + Nicotinate D-ribonucleotide <=> Deamino-NAD+ + Diphosphate | cytosol | 2.7.7.18 | WP_084233633.1 | -
NTD4: 5'-nucleotidase (CMP) | CMP + H2O => Cytidine + Phosphate | cytosol | 3.1.3.91 | WP_084235543.1 | -
CYTD: Cytidine deaminase | Cytidine + H+ + H2O => Ammonium + Uridine | cytosol | 3.5.4.5 | WP_084234831.1 | -
CYTDK1: ATP:cytidine 5'-phosphotransferase | ATP + Cytidine => ADP + CMP + H+ | cytosol | 2.7.1.48 | WP_084233989.1 | -
CYTDK2: Cytidine kinase (GTP) | Cytidine + GTP => CMP + GDP + H+ | cytosol | 2.7.1.48 | WP_084233989.1 or WP_084234060.1 | -
NTD7: 5'-nucleotidase (AMP) | AMP + H2O => Adenosine + Phosphate | cytosol | 3.1.3.5 | WP_084235543.1 | -
ADNK1: Adenosine kinase | Adenosine + ATP => ADP + AMP + H+ | cytosol | 2.7.1.74 | WP_084235019.1 | -
NTP3: Nucleoside-triphosphatase (GTP) | GTP + H2O => GDP + H+ + Phosphate | cytosol | 3.6.5.6 | WP_084233332.1 | -
NTP5: Nucleoside-triphosphatase (CTP) | CTP + H2O => CDP + H+ + Phosphate | cytosol | 3.6.1.5 | WP_084233332.1 | -
NTPP2: Nucleoside triphosphate pyrophosphorylase (gtp) | GTP + H2O => GMP + H+ + Diphosphate | cytosol | 3.6.1.8 | WP_084234025.1 | -
NTPP4: Nucleoside triphosphate pyrophosphorylase (ctp) | CTP + H2O => CMP + H+ + Diphosphate | cytosol | 3.6.1.8 | WP_084234025.1 or WP_084234613.1 | -
NTPP6: Nucleoside triphosphate pyrophosphorylase (atp) | ATP + H2O => AMP + H+ + Diphosphate | cytosol | 3.6.1.8 | WP_084234025.1 | -
RNDR1: Ribonucleoside-diphosphate reductase (ADP) | ADP + Reduced thioredoxin => DADP + H2O + Oxidized thioredoxin | cytosol | 1.17.4.1 | WP_084233720.1 or WP_084234324.1 | -
DADK: Deoxyadenylate kinase | ATP + DAMP <=> ADP + DADP | cytosol | 2.7.4.3 | WP_084235019.1 or WP_084235120.1 | -
RNDR2: Ribonucleoside-diphosphate reductase (GDP) | GDP + Reduced thioredoxin => DGDP + H2O + Oxidized thioredoxin | cytosol | 1.17.4.1 | WP_084233720.1 or WP_084234324.1 | -
DGK1: Deoxyguanylate kinase (dGMP:ATP) | ATP + DGMP <=> ADP + DGDP | cytosol | 2.7.4.8 | WP_084233322.1 | -
RNDR4: Ribonucleoside-diphosphate reductase (UDP) | Reduced thioredoxin + UDP => DUDP + H2O + Oxidized thioredoxin | cytosol | 1.17.4.1 | WP_084233720.1 or WP_084234324.1 | -
RNTR1: Ribonucleoside triphosphate reductase  ATP | ATP + Reduced thioredoxin => DATP + H2O + Oxidized thioredoxin | cytosol | 1.17.4.2 | WP_084234801.1 or WP_084235048.1 | -
DATPHs: DATP amine hydrolysis (spontaneous) | DATP + H+ + H2O => DITP + Ammonium | cytosol | - | none (spontaneous) | -
NTPP10: Nucleoside triphosphate pyrophosphorylase (ditp) | DITP + H2O => DIMP + H+ + Diphosphate | cytosol | 3.6.1.66 | WP_084233635.1 or WP_084234025.1 | -
NTD12: 5'-nucleotidase (dIMP) | DIMP + H2O => Deoxyinosine + Phosphate | cytosol | - | WP_084234105.1 | -
NTPP5: Nucleoside triphosphate pyrophosphorylase (datp) | DATP + H2O => DAMP + H+ + Diphosphate | cytosol | 3.6.1.19 | WP_084234025.1 | -
NTD6: 5'-nucleotidase (dAMP) | DAMP + H2O => Deoxyadenosine + Phosphate | cytosol | 3.1.3.89 | WP_084234105.1 | -
RNTR2: Ribonucleoside triphosphate reductase  GTP | GTP + Reduced thioredoxin => DGTP + H2O + Oxidized thioredoxin | cytosol | 1.17.4.2 | WP_084234801.1 or WP_084235048.1 | -
NTPP1: Nucleoside triphosphate pyrophosphorylase (dgtp) | DGTP + H2O => DGMP + H+ + Diphosphate | cytosol | 3.6.1.19 | WP_084234025.1 | -
NTD8: 5'-nucleotidase (dGMP) | DGMP + H2O => Deoxyguanosine + Phosphate | cytosol | 3.1.3.89 | WP_084234105.1 | -
NTPTP1: Nucleoside triphosphate tripolyhydrolase | DGTP + H2O => Deoxyguanosine + Inorganic triphosphate | cytosol | 3.1.5.1 | WP_084233430.1 | -
RNTR3: Ribonucleoside triphosphate reductase  CTP | CTP + Reduced thioredoxin => DCTP + H2O + Oxidized thioredoxin | cytosol | 1.17.4.2 | WP_084234801.1 or WP_084235048.1 | -
DCTPD: DCTP deaminase | DCTP + H+ + H2O => DUTP + Ammonium | cytosol | 3.5.4.13 | WP_084233916.1 | -
NTPP3: Nucleoside triphosphate pyrophosphorylase (dctp) | DCTP + H2O => DCMP + H+ + Diphosphate | cytosol | 3.6.1.65 | WP_084234025.1 or WP_084234613.1 | -
NTD3: 5'-nucleotidase (dCMP) | DCMP + H2O => Deoxycytidine + Phosphate | cytosol | 3.1.3.89 | WP_084234105.1 | -
DCYTD: Deoxycytidine deaminase | Deoxycytidine + H+ + H2O => Deoxyuridine + Ammonium | cytosol | 3.5.4.5 | WP_084234831.1 | -